Cardiolipin Biosynthesis CL(20:4(5Z,8Z,11Z,14Z)/16:1(9Z)/18:1(9Z)/16:0) (SMP0688821)

Organism: Rattus norvegicus
Category: Metabolite Pathway / Metabolic
Propagated by homology from SMP0236430

Summary
Cardiolipin (CL) is an important component of the inner mitochondrial membrane where it constitutes about 20% of the total lipid composition. It is essential for the optimal function of numerous enzymes that are involved in mitochondrial energy metabolism (Wikipedia). Cardiolipin biosynthesis occurs mainly in the mitochondria, but there also exists an alternative synthesis route for CDP-diacylglycerol that takes place in the endoplasmic reticulum. This second route may supplement this pathway. All membrane-localized enzymes are coloured dark green in the image. First, dihydroxyacetone phosphate (or glycerone phosphate) from glycolysis is used by the cytosolic enzyme glycerol-3-phosphate dehydrogenase [NAD(+)] to synthesize sn-glycerol 3-phosphate. Second, the mitochondrial outer membrane enzyme glycerol-3-phosphate acyltransferase esterifies an acyl-group to the sn-1 position of sn-glycerol 3-phosphate to form 1-acyl-sn-glycerol 3-phosphate (lysophosphatidic acid or LPA). Third, the enzyme 1-acyl-sn-glycerol-3-phosphate acyltransferase converts LPA into phosphatidic acid (PA or 1,2-diacyl-sn-glycerol 3-phosphate) by esterifying an acyl-group to the sn-2 position of the glycerol backbone. PA is then transferred to the inner mitochondrial membrane to continue cardiolipin synthesis. Fourth, magnesium-dependent phosphatidate cytidylyltransferase catalyzes the conversion of PA into CDP-diacylglycerol. Fifth, CDP-diacylglycerol--glycerol-3-phosphate 3-phosphatidyltransferase synthesizes phosphatidylglycerophosphate (PGP). Sixth, phosphatidylglycerophosphatase and protein-tyrosine phosphatase dephosphorylates PGP to form phosphatidylglycerol (PG). Last, cardiolipin synthase catalyzes the synthesis of cardiolipin by transferring a phosphatidyl group from a second CDP-diacylglycerol to PG. It requires a divalent metal cation cofactor.

References
PMID 15057822, PMID 22673903, PMID 15489334, PMID 15632090